Valine, leucine and isoleucine biosynthesis in Isoalcanivorax pacificus W11-5
Subsystem of KBase model GCF_000299335.2, a genome-scale metabolic model of Isoalcanivorax pacificus W11-5. It holds 8 reactions and 7 genes.
The model file names no subsystems; reactions are grouped by the subsystem or pathway that their identifiers have in BiGG, VMH, KEGG or MetaCyc, so a group may be only a fragment of its pathway.

- H2O + Acetyl-CoA + 3-Methyl-2-oxobutanoate -> CoA + H+ + 2-Isopropylmalate in the cytosol. acetyl-CoA:3-methyl-2-oxobutanoate C-acetyltransferase (thioester-hydrolysing, carboxymethyl-forming) (EC 2.3.3.13, 4.1.3.12), encoded by S7S_RS01925.
- 2-Isopropylmalate <-> H2O + 2-Isopropylmaleate in the cytosol. 2-Isopropylmalate hydro-lyase (EC 4.2.1.33), encoded by S7S_RS08235 or S7S_RS08230 or (S7S_RS08230 and S7S_RS08235).
- 3-Isopropylmalate <-> H2O + 2-Isopropylmaleate in the cytosol. 3-Isopropylmalate hydro-lyase (EC 4.2.1.33), encoded by S7S_RS08235 or S7S_RS08230 or (S7S_RS08230 and S7S_RS08235).
- 2-Aceto-2-hydroxybutanoate <-> (R)-3-Hydroxy-3-methyl-2-oxopentanoate in the cytosol. (S)-2-Aceto-2-hydroxybutanoate:NADP+ oxidoreductase (isomerizing) (EC 1.1.1.86, 5.4.99.3), encoded by S7S_RS03455.
- NADP + 2,3-Dihydroxy-3-methylvalerate <-> NADPH + H+ + (R)-3-Hydroxy-3-methyl-2-oxopentanoate in the cytosol. (R)-2,3-Dihydroxy-3-methylpentanoate:NADP+ oxidoreductase (isomerizing) (EC 1.1.1.86), encoded by S7S_RS03455.
- NAD + 3-Isopropylmalate <-> NADH + H+ + 2-isopropyl-3-oxosuccinate in the cytosol. 3-Isopropylmalate:NAD+ oxidoreductase (EC 1.1.1.85), encoded by S7S_RS03635 and S7S_RS08240.
- 2,3-Dihydroxy-3-methylvalerate -> H2O + 3MOP in the cytosol. (R)-2,3-Dihydroxy-3-methylpentanoate hydro-lyase (EC 4.2.1.9), encoded by S7S_RS02210.
- NADP + 2,3-Dihydroxy-isovalerate <-> NADPH + H+ + 2-Oxo-3-hydroxyisovalerate in the cytosol. (R)-2,3-Dihydroxy-3-methylbutanoate:NADP+ oxidoreductase (isomerizing) (EC 1.1.1.86), encoded by S7S_RS03455.